One subsystem of 1496.6008 (emmamglass/ProbioticsAndWomensHealth), a genome-scale metabolic model of Clostridioides difficile: 11 reactions and 5 genes.
The model file names no subsystems; reactions are grouped by the subsystem or pathway that their identifiers have in BiGG, VMH, KEGG or MetaCyc, so a group may be only a fragment of its pathway.
Gene identifiers with a prefix, such as bhy:BHWA1_00910, appear to be sequence matches in KEGG and can belong to other species.

- 3-Oxostearoyl-CoA + NADPH + H+ <-> 3-Hydroxystearoyl-CoA + NADP in the cytosol. rxn07573 (EC 1.1.1.-), encoded by bhy:BHWA1_00910 or cdf:CD630_11820 or cdf:CD630_25770 or dwd:DSCW_59070.
- (5Z,8Z,11Z,14Z,17Z)-Icosapentaenoyl-CoA + H2O -> Eicosapentaenoic acid + CoA + H+ in the cytosol. rxn11714 (EC 3.1.2.2), encoded by rst:ATY39_10555.
- 8,11,14-Icosatrienoyl-CoA + H2O -> 8,11,14-Icosatrienoate + CoA + H+ in the cytosol. rxn11717 (EC 3.1.2.2), encoded by rst:ATY39_10555.
- Icosanoyl-CoA + H2O -> Arachidic acid + CoA + H+ in the cytosol. Arachidoyl-Coa Hydrolase (EC 3.1.2.2), encoded by rst:ATY39_10555.
- Oleoyl-CoA + H2O -> Oleate + CoA + H+ in the cytosol. Oleoyl-CoA hydrolase (EC 3.1.2.-, 3.1.2.2), encoded by rst:ATY39_10555.
- alpha-Linolenoyl-CoA + H2O -> Linolenate + CoA + H+ in the cytosol. rxn11713 (EC 3.1.2.2), encoded by rst:ATY39_10555.
- strcoa + H2O -> ocdca + CoA + H+ in the cytosol. Stearoyl-CoA hydrolase (EC 3.1.2.2), encoded by rst:ATY39_10555.
- (4Z,7Z,10Z,13Z,16Z,19Z)-Docosahexaenoyl-CoA + H2O -> Docosahexaenoic acid + CoA + H+ in the cytosol. rxn11715 (EC 3.1.2.2), encoded by rst:ATY39_10555.
- Linoleoyl-CoA + H2O -> Linoleate + CoA + H+ in the cytosol. LINOLEOYL-RXN (EC 3.1.2.-, 3.1.2.2), encoded by rst:ATY39_10555.
- gamma-Linolenoyl-CoA + H2O -> Gamolenic acid + CoA + H+ in the cytosol. rxn11716 (EC 3.1.2.2), encoded by rst:ATY39_10555.
- Arachidonyl-CoA + H2O -> Arachidonate + CoA + H+ in the cytosol. R08183 (EC 3.1.2.2), encoded by rst:ATY39_10555.

Subsystem: Biosynthesis of unsaturated fatty acids